One subsystem of 1807500.0 (lanl/friendlyNets), a genome-scale metabolic model of Branchiibius sp. NY16-3462-2: 3 reactions.
The model file names no subsystems; reactions are grouped by the subsystem or pathway that their identifiers have in BiGG, VMH, KEGG or MetaCyc, so a group may be only a fragment of its pathway.

1. RXN-9277, EC 1.14.13.-
   NADPH + O2 + H+ + 3-Octaprenyl-4-hydroxybenzoate → 3,4-dihydroxy-5-all-trans-octaprenylbenzoate + H2O + NADP  (cytosol)

2. 3-octaprenyl-4,5-dihydroxybenzoate methyltransferase, EC 2.1.1.114
   S-Adenosyl-L-methionine + 3,4-dihydroxy-5-all-trans-octaprenylbenzoate → S-Adenosyl-homocysteine + H+ + 3-(3,7,11,15,19,23-octamethyltetracosa-2,6,10,14,18,22-hexaenyl) -4-hydroxy-5-methoxy-benzoic acid  (cytosol)

3. RXN-9283, EC 4.1.1.-
   3-(3,7,11,15,19,23-octamethyltetracosa-2,6,10,14,18,22-hexaenyl) -4-hydroxy-5-methoxy-benzoic acid + H+ → CO2 + 2-Octaprenyl-6-methoxyphenol  (cytosol)

Subsystem: ubiquinol-8 biosynthesis (eukaryotic)